Fatty acid elongation in Saccharomyces cerevisiae S288C
Subsystem of cerevisiaeMod2accoa (notblank/Sacaromises-B-and-C), a genome-scale metabolic model of Saccharomyces cerevisiae S288C. It holds 6 reactions and 4 genes.
The model file names no subsystems; reactions are grouped by the subsystem or pathway that their identifiers have in BiGG, VMH, KEGG or MetaCyc, so a group may be only a fragment of its pathway.

reaction | equation | compartment | EC | gene rule | PMID
FAS80COA_L: Fatty acyl CoA synthase  n C80CoA   lumped reaction | Acetyl-CoA + 9 H+ + 3 Malonyl CoA + 6 Nicotinamide adenine dinucleotide phosphate - reduced -> 3 CO2 + 3 Coenzyme A + 3 H2O + 6 Nicotinamide adenine dinucleotide phosphate + Octanoyl-CoA (n-C8:0CoA) | cytosol | 2.3.1.86 | ACB1 [YGR037C] and ACC1 [YNR016C] and (FAS1 [YKL182W] and FAS2 [YPL231W]) | -
FAS100COA: Fatty acyl CoA synthase  n C100CoA | 3 H+ + Malonyl CoA + 2 Nicotinamide adenine dinucleotide phosphate - reduced + Octanoyl-CoA (n-C8:0CoA) -> CO2 + Coenzyme A + Decanoyl-CoA (n-C10:0CoA) + H2O + 2 Nicotinamide adenine dinucleotide phosphate | cytosol | 2.3.1.86 | ACB1 [YGR037C] and ACC1 [YNR016C] and (FAS1 [YKL182W] and FAS2 [YPL231W]) | -
FAS120COA: Fatty acyl CoA synthase  n C120CoA | Decanoyl-CoA (n-C10:0CoA) + 3 H+ + Malonyl CoA + 2 Nicotinamide adenine dinucleotide phosphate - reduced -> CO2 + Coenzyme A + Dodecanoyl-CoA (n-C12:0CoA) + H2O + 2 Nicotinamide adenine dinucleotide phosphate | cytosol | 2.3.1.86 | ACB1 [YGR037C] and ACC1 [YNR016C] and (FAS1 [YKL182W] and FAS2 [YPL231W]) | -
FAS140COA: Fatty acyl CoA synthase  n C140CoA | Dodecanoyl-CoA (n-C12:0CoA) + 3 H+ + Malonyl CoA + 2 Nicotinamide adenine dinucleotide phosphate - reduced -> CO2 + Coenzyme A + H2O + 2 Nicotinamide adenine dinucleotide phosphate + Tetradecanoyl-CoA (n-C14:0CoA) | cytosol | 2.3.1.86 | ACB1 [YGR037C] and ACC1 [YNR016C] and (FAS1 [YKL182W] and FAS2 [YPL231W]) | -
FAS160COA: Fatty acyl CoA synthase  n C160CoA | 3 H+ + Malonyl CoA + 2 Nicotinamide adenine dinucleotide phosphate - reduced + Tetradecanoyl-CoA (n-C14:0CoA) -> CO2 + Coenzyme A + H2O + 2 Nicotinamide adenine dinucleotide phosphate + Palmitoyl-CoA (n-C16:0CoA) | cytosol | 2.3.1.86 | ACB1 [YGR037C] and ACC1 [YNR016C] and (FAS1 [YKL182W] and FAS2 [YPL231W]) | -
FAS180COA: Fatty acyl CoA synthase  n C180CoA | 3 H+ + Malonyl CoA + 2 Nicotinamide adenine dinucleotide phosphate - reduced + Palmitoyl-CoA (n-C16:0CoA) -> CO2 + Coenzyme A + H2O + 2 Nicotinamide adenine dinucleotide phosphate + Stearoyl-CoA (n-C18:0CoA) | cytosol | 2.3.1.86 | ACB1 [YGR037C] and ACC1 [YNR016C] and (FAS1 [YKL182W] and FAS2 [YPL231W]) | -

Genes: ACB1, ACC1, FAS1, FAS2